Pathway: Glycolysis / Gluconeogenesis - Brachyspira hyodysenteriae JR80
KEGG pathway bhyj00010
Organism: Brachyspira hyodysenteriae JR80 (Prokaryotes > Bacteria > Spirochaetota > Brachyspira)
The steps and any description are KEGG's general ones. This genome's genes are matched to them by orthology.
Only part of this genome's gene assignments is listed here.
Class: Metabolism > Carbohydrate metabolism

Glycolysis is the process of converting glucose into pyruvate and generating small amounts of ATP (energy) and NADH (reducing power). It is a central pathway that produces important precursor metabolites: six-carbon compounds of glucose-6P and fructose-6P and three-carbon compounds of glycerone-P, glyceraldehyde-3P, glycerate-3P, phosphoenolpyruvate, and pyruvate. Acetyl-CoA, another important precursor metabolite, is produced by oxidative decarboxylation of pyruvate. When the enzyme genes of this pathway are examined in completely sequenced genomes, the reaction steps of three-carbon compounds from glycerone-P to pyruvate form a conserved core module, which is found in almost all organisms and which sometimes contains operon structures in bacterial genomes. Gluconeogenesis is a synthesis pathway of glucose from noncarbohydrate precursors. It is essentially a reversal of glycolysis with minor variations of alternative paths.

## Glycolysis (Embden-Meyerhof pathway), glucose => pyruvate (module M00001, complete in this genome)
(1) alpha-D-Glucose => alpha-D-Glucose 6-phosphate. Reaction R01786 or R02189 or R09085.
(2) alpha-D-Glucose 6-phosphate <=> D-Fructose 6-phosphate. Reaction R13199.
(3) D-Fructose 6-phosphate => D-Fructose 1,6-bisphosphate. ATP + D-Fructose 6-phosphate <=> ADP + D-Fructose 1,6-bisphosphate (R00756, EC 2.7.1.11). Catalysed by 6-phosphofructokinase 1: pfkA (JR80WH_002262).
(4) D-Fructose 1,6-bisphosphate <=> Glycerone phosphate + D-Glyceraldehyde 3-phosphate. Reaction R01068.
(5) Glycerone phosphate <=> D-Glyceraldehyde 3-phosphate. D-Glyceraldehyde 3-phosphate <=> Glycerone phosphate (R01015, EC 5.3.1.1). Catalysed by triosephosphate isomerase (TIM): tpiA (JR80WH_001005).
(6) D-Glyceraldehyde 3-phosphate <=> 3-Phospho-D-glyceroyl phosphate. D-Glyceraldehyde 3-phosphate + Orthophosphate + NAD+ <=> 3-Phospho-D-glyceroyl phosphate + NADH + H+ (R01061, EC 1.2.1.12). Catalysed by glyceraldehyde 3-phosphate dehydrogenase (phosphorylating): gap (JR80WH_001442).
(7) 3-Phospho-D-glyceroyl phosphate <=> 3-Phospho-D-glycerate. ATP + 3-Phospho-D-glycerate <=> ADP + 3-Phospho-D-glyceroyl phosphate (R01512, EC 2.7.2.3). Catalysed by phosphoglycerate kinase: pgk (JR80WH_001441).
(8) 3-Phospho-D-glycerate <=> 2-Phospho-D-glycerate. 2-Phospho-D-glycerate <=> 3-Phospho-D-glycerate (R01518, EC 5.4.2.11). Catalysed by 2,3-bisphosphoglycerate-dependent phosphoglycerate mutase: gpmA (JR80WH_001700).
(9) 2-Phospho-D-glycerate <=> Phosphoenolpyruvate. 2-Phospho-D-glycerate <=> Phosphoenolpyruvate + H2O (R00658, EC 4.2.1.11). Catalysed by enolase 1/2/3: eno (JR80WH_001705).
(10) Phosphoenolpyruvate => Pyruvate. ATP + Pyruvate <=> ADP + Phosphoenolpyruvate (R00200, EC 2.7.1.40). Catalysed by pyruvate kinase: pyk (JR80WH_002474).

## Further reactions
- D-Fructose 1,6-bisphosphate => D-Fructose 6-phosphate. D-Fructose 1,6-bisphosphate + H2O <=> D-Fructose 6-phosphate + Orthophosphate (R00762, EC 3.1.3.11). Catalysed by fructose-1,6-bisphosphatase III: JR80WH_001476.
- Pyruvate <=> Acetyl-CoA. 2 Reduced ferredoxin + Acetyl-CoA + CO2 + 2 H+ <=> 2 Oxidized ferredoxin + Pyruvate + CoA (R01196, EC 1.2.7.1, 1.2.7.11). Catalysed by pyruvate ferredoxin oxidoreductase alpha subunit: JR80WH_001754; 2-oxoglutarate/2-oxoacid ferredoxin oxidoreductase subunit beta: JR80WH_001762.
- Ethanol <=> Acetaldehyde. Ethanol + NADP+ <=> Acetaldehyde + NADPH + H+ (R00746, EC 1.1.1.2). Catalysed by alcohol dehydrogenase (NADP+): JR80WH_002069.
- D-Glucose => alpha-D-Glucose 6-phosphate. Protein N(pi)-phospho-L-histidine + D-Glucose <=> Protein histidine + alpha-D-Glucose 6-phosphate (R02738, EC 2.7.1.199). Catalysed by glucose PTS system EIICBA or EIICB component: JR80WH_002017.
- Salicin 6-phosphate => beta-D-Glucose 6-phosphate. Salicin 6-phosphate + H2O <=> Salicyl alcohol + beta-D-Glucose 6-phosphate (R05134, EC 3.2.1.86). Catalysed by 6-phospho-beta-glucosidase: JR80WH_000834.
- Arbutin 6-phosphate => beta-D-Glucose 6-phosphate. Arbutin 6-phosphate + H2O <=> Hydroquinone + beta-D-Glucose 6-phosphate (R05133, EC 3.2.1.86). Catalysed by 6-phospho-beta-glucosidase: JR80WH_000834.

## Modules complete in this genome
- Glycolysis, core module involving three-carbon compounds (M00002)
- Gluconeogenesis, oxaloacetate => fructose-6P (M00003)
- Glycolysis (Embden-Meyerhof pathway), glucose => pyruvate (M00001)
